Path2Models BMID000000140297: Steroid degradation
Organism: Oligotropha carboxidovorans (strain ATCC 49405 / DSM 1227 / OM5)
6 reactions.
The model assigns no subsystems; reactions are grouped by the KEGG pathway of their KEGG reaction, so a group may be only a fragment of its pathway. Arrows are two-way because the pipeline did not curate directions.

reaction | equation | compartment | EC | gene rule | PMID
4,5:9,10-diseco-3-hydroxy-5,9,17-trioxoandrosta-1(10),2-diene-4-oate hydrolase ( (2Z,4Z)-2-hydroxyhexa-2,4-dienoate-forming) | H2O + 3-Hydroxy-5,9,17-trioxo-4,5:9,10-disecoandrosta-1(10),2-dien-4-oate <=> H(+) + 2-Hydroxy-cis-hex-2,4-dienoate + 9,17-dioxo-1,2,3,4,10,19-hexanorandrostan-5-oate | intracellular | 3.7.1.17 | - | -
3,4-Dihydroxy-9,10-secoandrosta-1,3,5(10)-triene-9,17-dione:oxygen 4,5-oxidoreductase (decyclizing) | H(+) + 3-Hydroxy-5,9,17-trioxo-4,5:9,10-disecoandrosta-1(10),2-dien-4-oate <=> 3,4-dihydroxy-9,10-secoandrosta-1,3,5(10)-triene-9,17-dione + dioxygen | intracellular | 1.13.11.25 | - | -
3-hydroxy-9,10-secoandrosta-1,3,5(10)-triene-9,17-dione,FMNH2:oxygen oxidoreductase | H(+) + H2O + 3,4-dihydroxy-9,10-secoandrosta-1,3,5(10)-triene-9,17-dione + flavin mononucleotide <=> FMNH2 + dioxygen + 3-hydroxy-9,10-secoandrosta-1,3,5(10)-triene-9,17-dione | intracellular | 1.14.14.12 | - | -
R09885 | 3-hydroxy-9,10-secoandrosta-1,3,5(10)-triene-9,17-dione <=> 9alpha-hydroxyandrosta-1,4-diene-3,17-dione | intracellular | - | - | -
androsta-1,4-diene-3,17-dione,NADH:oxygen oxidoreductase (9alpha-hydroxylating) | H2O + 9alpha-hydroxyandrosta-1,4-diene-3,17-dione + NAD(+) <=> H(+) + NADH(2-) + androsta-1,4-diene-3,17-dione + dioxygen | intracellular | 1.14.13.142 | - | -
androstenedione:acceptor Delta1-oxidoreductase | androstenedione + an oxidized electron acceptor <=> AH2 + androsta-1,4-diene-3,17-dione | intracellular | 1.3.99.4 | - | -